A KEGG organism pathway
Organism: Secondary endosymbiont of Trabutina mannipara (Prokaryotes > Bacteria > Enterobacteria > unclassified mealybug symbionts)
Projected from a reference pathway through KEGG orthologs, so not all of it need apply to this organism.
Only part of this genome's gene assignments is listed here.

Genes:
  ligA (TRABTM_A_01670): DNA ligase (NAD+) [K01972; EC 6.5.1.2]
  dnaB (TRABTM_A_01070): replicative DNA helicase [K02314; EC 5.6.2.3]
  dnaG (TRABTM_A_00270): DNA primase [K02316; EC 2.7.7.101]
  dnaE (TRABTM_A_01120): DNA polymerase III subunit alpha [K02337; EC 2.7.7.7]
  dnaN (TRABTM_A_02290): DNA polymerase III subunit beta [K02338; EC 2.7.7.7]
  holA (TRABTM_A_01760): DNA polymerase III subunit delta [K02340; EC 2.7.7.7]
  holB (TRABTM_A_02420): DNA polymerase III subunit delta' [K02341; EC 2.7.7.7]
  dnaQ (TRABTM_A_00410): DNA polymerase III subunit epsilon [K02342; EC 2.7.7.7]
  dnaX (TRABTM_A_01550): DNA polymerase III subunit gamma/tau [K02343; EC 2.7.7.7]
  ssb (TRABTM_A_01080): single-strand DNA-binding protein [K03111]
  rnhA (TRABTM_A_00420): ribonuclease HI [K03469; EC 3.1.26.4]

The pathway described above: DNA replication - Secondary endosymbiont of Trabutina mannipara
KEGG pathway senm03030
Class: Genetic Information Processing > Replication and repair
